1359162.3 (emmamglass/PATHGENN): Purine metabolism
Organism: Anaplasma phagocytophilum str. Webster
46 reactions and 36 genes.
The model file names no subsystems; reactions are grouped by the subsystem or pathway that their identifiers have in BiGG, VMH, KEGG or MetaCyc, so a group may be only a fragment of its pathway.
Gene identifiers with a prefix, such as aph:APH_0119, appear to be sequence matches in KEGG and can belong to other species.

- ATP + L-Aspartate + 5'-Phosphoribosyl-4-carboxy-5-aminoimidazole => ADP + Phosphate + SAICAR + 2 H+ in the cytosol. Phosphoribosylaminoimidazole-Succinocarboxamide Synthetase (EC 6.3.2.6), encoded by aph:APH_0119.
- SAICAR <=> Fumarate + AICAR in the cytosol. 6-N-(1,2-Dicarboxyethyl)Amp Amp-Lyase (EC 4.3.2.2), encoded by aph:APH_0867.
- Adenylosuccinate <=> AMP + Fumarate in the cytosol. 6-N-(1,2-dicarboxyethyl)AMP AMP-lyase (EC 4.3.2.2), encoded by aph:APH_0867.
- 10-Formyltetrahydrofolate + AICAR <=> FAICAR + Tetrahydrofolate in the cytosol. 10-Formyltetrahydrofolate:5'-phosphoribosyl-5-amino-4- (EC 2.1.2.3), encoded by apd:YYY_05640.
- 10-Formyltetrahydrofolate + GAR <=> H+ + Tetrahydrofolate + N-Formyl-GAR in the cytosol. Phosphoribosylglycinamide Formyltransferase (EC 2.1.2.2), encoded by aph:APH_0087 or aph:APH_0230.
- N-Formyl-GAR + H2O + ATP + L-Glutamine => ADP + Phosphate + L-Glutamate + H+ + 5'-Phosphoribosylformylglycinamidine in the cytosol. Phosphoribosylformylglycinamidine Synthase (EC 6.3.5.3), encoded by tnr:Thena_1233 or opr:Ocepr_0685.
- 5'-Phosphoribosylformylglycinamidine + ATP <=> AIR + ADP + Phosphate + H+ in the cytosol. Phosphoribosylformylglycinamidine Cyclo-Ligase (EC 6.3.3.1), encoded by aph:APH_0202 or apy:YYU_00975 or kbs:EPA93_31380.
- ATP + H2CO3 + AIR => 5-phosphoribosyl-5-carboxyaminoimidazole + ADP + Phosphate + 2 H+ in the cytosol. 5-Amino-1-(5-Phospho-D-Ribosyl)Imidazole:Carbon-Dioxide Ligase (Adp-Forming) (EC 6.3.4.18), encoded by aph:APH_1119.
- FAICAR => H2O + IMP in the cytosol. IMP 1,2-hydrolase (decyclizing) (EC 2.1.2.3, 3.5.4.10), encoded by apd:YYY_05640.
- IMP + H2O + NAD <=> XMP + NADH + H+ in the cytosol. IMP dehydrogenase (EC 1.1.1.205), encoded by aph:APH_0088.
- H2O + XMP => Xanthosine + Phosphate in the cytosol. Xanthosine 5'-Phosphate Phosphohydrolase (EC 3.1.3.5), encoded by apy:YYU_02530.
- ATP + NH3 + XMP => PPi + AMP + 3 H+ + GMP in the cytosol. Gmp Synthetase (EC 6.3.4.1, 6.3.5.2), encoded by aph:APH_1233.
- GMP + H2O <=> Guanosine + Phosphate in the cytosol. 5'-AMP nucleotidase (EC 3.1.3.5), encoded by apy:YYU_02530.
- ATP + H+ + GMP <=> ADP + GDP in the cytosol. Guanylate Kinase (EC 2.7.4.8), encoded by apy:YYU_00730 or aph:APH_0170.
- H2O + ATP + L-Glutamine + XMP => PPi + AMP + L-Glutamate + 3 H+ + GMP in the cytosol. GMP synthase (EC 6.3.5.2), encoded by aph:APH_1233.
- H2O + IMP <=> Inosine + Phosphate in the cytosol. 5'-AMP nucleotidase (EC 3.1.3.5, 3.1.3.99), encoded by apy:YYU_02530.
- GTP + L-Aspartate + IMP => Phosphate + GDP + 2 H+ + Adenylosuccinate in the cytosol. ADENYLOSUCCINATE-SYNTHASE-RXN (EC 6.3.4.4), encoded by aph:APH_0336.
- NADP + NH3 + IMP => NADPH + 2 H+ + GMP in the cytosol. Inosine-5'-Phosphate:Nadp+ Oxidoreductase (Aminating) (EC 1.6.6.8, 1.7.1.7), no gene assigned.
- ATP => cAMP + PPi + H+ in the cytosol. Adenylate Cyclase, Nucleus (EC 4.6.1.1), encoded by bof:FQV39_14950 or oxy:HCG48_15465 or lep:Lepto7376_4199.
- GTP => cGMP + PPi + H+ in the cytosol. Guanylate Cyclase, Nucleus (EC 4.6.1.1, 4.6.1.2), encoded by bof:FQV39_14950 or oxy:HCG48_15465 or lep:Lepto7376_4199.
- APS + PPi => Sulfate + ATP in the cytosol. Sulfate Adenylyltransferase (EC 2.7.7.4), encoded by taz:TREAZ_1731 or star:G3545_22785 or ksc:CD178_02331 or myn:MyAD_03765 or trb:HB776_07385.
- ATP + APS <=> 3-phosphoadenylylsulfate + ADP + H+ in the cytosol. Adenylylsulfate Kinase (EC 2.7.1.25), encoded by taz:TREAZ_1731 or star:G3545_22785 or ksc:CD178_02331 or myn:MyAD_03765 or trb:HB776_07385.
- GDP + trdrd <=> dGDP + H2O + trdox in the cytosol. 2'-Deoxyguanosine 5'-diphosphate:oxidized-thioredoxin (EC 1.17.4.1), encoded by aph:APH_0331 or aph:APH_0560.
- ATP + H+ + dGMP <=> ADP + dGDP in the cytosol. Dgmp Phosphotransferase (EC 2.7.4.12, 2.7.4.8), encoded by apy:YYU_00730 or aph:APH_0170.
- ATP + dGDP <=> dGTP + ADP in the cytosol. Dgdp Phosphotransferase (EC 2.7.4.6), encoded by aph:APH_1217.
- ADP + trdrd <=> dADP + H2O + trdox in the cytosol. 2'-Deoxyadenosine 5'-diphosphate:oxidized-thioredoxin (EC 1.17.4.1), encoded by aph:APH_0331 or aph:APH_0560.
- ATP + H+ + dAMP <=> ADP + dADP in the cytosol. Atp:Damp Phosphotransferase (EC 2.7.4.11, 2.7.4.3), encoded by apd:YYY_01445.
- ATP + dADP <=> dATP + ADP in the cytosol. Dadp Phosphotransferase (EC 2.7.4.6), encoded by aph:APH_1217.
- H2O + AMP => Adenosine + Phosphate in the cytosol. 5'-Nucleotidase (EC 3.1.3.5), encoded by apy:YYU_02530.
- dGMP + H2O => Deoxyguanosine + Phosphate in the cytosol. 2'-Deoxyguanosine 5'-monophosphate phosphohydrolase (EC 3.1.3.5), encoded by apy:YYU_02530.
- dAMP + H2O => Deoxyadenosine + Phosphate in the cytosol. 2'-Deoxyadenosine 5'-monophosphate phosphohydrolase (EC 3.1.3.5), encoded by apy:YYU_02530.
- ATP + APS => AppppA + Sulfate + H+ in the cytosol. APS:ATP adenylyltransferase (EC 2.7.7.53), encoded by pfi:PFC_04760.
- ATP + ADP => Phosphate + H+ + AppppA in the cytosol. ADP:ATP adenylyltransferase (EC 2.7.7.53), encoded by pfi:PFC_04760.
- Guanine + H2O + H+ => XAN + NH3 in the cytosol. Guanine Deaminase (EC 3.5.4.3), encoded by rru:Rru_A0650.
- PRPP + XAN => PPi + H+ + XMP in the cytosol. Xmp:Pyrophosphate Phosphoribosyltransferase (EC 2.4.2.22, 2.4.2.8), no gene assigned.
- ATP + AMP + H+ <=> 2 ADP in the cytosol. Adenylokinase (EC 2.7.4.3), encoded by apd:YYY_01445.
- IDP + ATP <=> ITP + ADP in the cytosol. ATP:IDP phosphotransferase (EC 2.7.4.6), encoded by aph:APH_1217.
- =>. ATP:ADP phosphatransferase, encoded by aph:APH_1217. Closed in the default model.
- ATP + GDP <=> ADP + GTP in the cytosol. Gdp Phosphotransferase (EC 2.7.4.6), encoded by aph:APH_1217.
- dIDP + ATP <=> dITP + ADP in the cytosol. Atp:Didp Phosphotransferase (EC 2.7.4.6), encoded by aph:APH_1217.
- H2O + L-Glutamine + PRPP => PPi + L-Glutamate + H+ + 5-Phosphoribosylamine in the cytosol. Glutamine Ribosylpyrophosphate 5-Phosphate Amidotransferase (EC 2.4.2.14), encoded by tts:Ththe16_1541 or aph:APH_1300.
- Glycine + 5-Phosphoribosylamine + ATP => GAR + ADP + Phosphate + H+ in the cytosol. Phosphoribosylglycinamide Synthetase (EC 6.3.4.13), encoded by aph:APH_1088.
- H2O + ATP => ADP + Phosphate + H+ in the cytosol. 3.6.4.9-RXN (EC 3.6.1.15, 3.6.1.3, 3.6.1.5), encoded by gms:SOIL9_02260.
- 5'-Phosphoribosyl-4-carboxy-5-aminoimidazole => H+ + 5-phosphoribosyl-5-carboxyaminoimidazole in the cytosol. 5-carboxyamino-1-(5-phospho-D-ribosyl)imidazole carboxymutase (EC 5.4.99.18), encoded by aph:APH_1279.
- ATP + NH3 + alpha-D-Ribose 5-phosphate => ADP + Phosphate + H+ + 5-Phosphoribosylamine in the cytosol. Ribose-5-phosphate:ammonia ligase (ADP-forming) (EC 6.3.4.7), no gene assigned.
- ATP + CO2 + NH3 => ADP + 2 H+ + Carbamoylphosphate in the cytosol. ATP:carbamate phosphotransferase (EC 2.7.2.2), no gene assigned.

Genes: aph:APH_0119, aph:APH_0088, bof:FQV39_14950, oxy:HCG48_15465, lep:Lepto7376_4199, taz:TREAZ_1731, star:G3545_22785, ksc:CD178_02331, myn:MyAD_03765, trb:HB776_07385, aph:APH_0202, apy:YYU_00975, kbs:EPA93_31380, aph:APH_0867, aph:APH_1088, tnr:Thena_1233, opr:Ocepr_0685, apd:YYY_05640, aph:APH_0087, aph:APH_0230, aph:APH_0331, aph:APH_0560, apy:YYU_02530, pfi:PFC_04760, apy:YYU_00730, aph:APH_0170, rru:Rru_A0650, apd:YYY_01445, aph:APH_1217, aph:APH_1119, aph:APH_0336, tts:Ththe16_1541, aph:APH_1300, gms:SOIL9_02260, aph:APH_1233, aph:APH_1279